Pathway: Biosynthesis of cofactors - Methanobrevibacter millerae
KEGG pathway mmil01240
Organism: Methanobrevibacter millerae (Prokaryotes > Archaea > Methanobacteriota > Methanobrevibacter)
The steps and any description are KEGG's general ones. This genome's genes are matched to them by orthology.
Class: Pathway map

Cobalamin biosynthesis, anaerobic, uroporphyrinogen III => sirohydrochlorin => cobyrinate a,c-diamide (module M00924, complete in this genome)
(1) Uroporphyrinogen III => Precorrin 2. 2 S-Adenosyl-L-methionine + Uroporphyrinogen III <=> 2 S-Adenosyl-L-homocysteine + Precorrin 2 (R03194, EC 2.1.1.107). Catalysed by uroporphyrin-III C-methyltransferase: cobA (sm9_1482).
(2) Precorrin 2 => Sirohydrochlorin. Precorrin 2 + NAD+ <=> Sirohydrochlorin + NADH + H+ (R03947, EC 1.3.1.76). Catalysed by precorrin-2 dehydrogenase: cysG (sm9_1930).
(3) Sirohydrochlorin => Cobalt-sirohydrochlorin. Sirohydrochlorin + Cobalt ion <=> Cobalt-sirohydrochlorin + 2 H+ (R05807, EC 4.99.1.3). Catalysed by sirohydrochlorin cobalto/nickelchelatase: cbiX1 (sm9_2307).
(4) Cobalt-sirohydrochlorin => Cobalt-factor III. Cobalt-sirohydrochlorin + S-Adenosyl-L-methionine <=> Cobalt-factor III + S-Adenosyl-L-homocysteine (R05808, EC 2.1.1.151). Catalysed by precorrin-2/cobalt-factor-2 C20-methyltransferase: cbiL (sm9_2235).
(5) Cobalt-factor III => Cobalt-precorrin 4. S-Adenosyl-L-methionine + Cobalt-factor III + Reduced acceptor <=> S-Adenosyl-L-homocysteine + Cobalt-precorrin 4 + Acceptor (R11580, EC 2.1.1.272). Catalysed by precorrin-3B C17-methyltransferase / cobalt-factor III methyltransferase: cbiH (sm9_2314).
(6) Cobalt-precorrin 4 => Cobalt-precorrin 5A. Cobalt-precorrin 4 + S-Adenosyl-L-methionine <=> Cobalt-precorrin 5A + S-Adenosyl-L-homocysteine (R05810, EC 2.1.1.271). Catalysed by precorrin-4/cobalt-precorrin-4 C11-methyltransferase: cbiF (sm9_0968).
(7) Cobalt-precorrin 5A => Cobalt-precorrin 5B. Cobalt-precorrin 5A + H2O <=> Cobalt-precorrin 5B + Acetaldehyde (R07772, EC 3.7.1.12). Catalysed by cobalt-precorrin 5A hydrolase: cbiG (sm9_2320).
(8) Cobalt-precorrin 5B => Cobalt-precorrin 6. Cobalt-precorrin 5B + S-Adenosyl-L-methionine <=> Cobalt-precorrin 6 + S-Adenosyl-L-homocysteine (R07773, EC 2.1.1.195). Catalysed by cobalt-precorrin-5B (C1)-methyltransferase: cbiD (sm9_1763).
(9) Cobalt-precorrin 6 => Cobalt-dihydro-precorrin 6. Cobalt-precorrin 6 + NADH + H+ <=> Cobalt-dihydro-precorrin 6 + NAD+ (R05812, EC 1.3.1.106). Catalysed by precorrin-6A/cobalt-precorrin-6A reductase: cbiJ (sm9_1851).
(10) Cobalt-dihydro-precorrin 6 => Cobalt-precorrin 7. Cobalt-dihydro-precorrin 6 + S-Adenosyl-L-methionine <=> Cobalt-precorrin 7 + S-Adenosyl-L-homocysteine + CO2 (R07774, EC 2.1.1.196). Catalysed by cobalt-precorrin-6B (C15)-methyltransferase: cbiT (sm9_0816).
(11) Cobalt-precorrin 7 => Cobalt-precorrin 8. Cobalt-precorrin 7 + S-Adenosyl-L-methionine <=> Cobalt-precorrin 8 + S-Adenosyl-L-homocysteine (R07775, EC 2.1.1.289). Catalysed by cobalt-precorrin-7 (C5)-methyltransferase: cbiE (sm9_0140).
(12) Cobalt-precorrin 8 <=> Cobyrinate (R05814, EC 5.4.99.60). Catalysed by precorrin-8X/cobalt-precorrin-8 methylmutase: cbiC (sm9_0041).
(13) Cobyrinate => Cob(II)yrinate a,c diamide. Cobyrinate + 2 L-Glutamine + 2 ATP + 2 H2O <=> Cob(II)yrinate a,c diamide + 2 L-Glutamate + 2 ADP + 2 Orthophosphate (R05815, EC 6.3.5.11). Catalysed by cobyrinic acid a,c-diamide synthase: cbiA2 (sm9_0071).

2-Oxocarboxylic acid chain extension, 2-oxoglutarate => 2-oxoadipate => 2-oxopimelate => 2-oxosuberate (module M00608, complete in this genome)
(1) 2-Oxoglutarate + Acetyl-CoA => (R)-2-Hydroxybutane-1,2,4-tricarboxylate. Acetyl-CoA + H2O + 2-Oxoglutarate <=> (R)-2-Hydroxybutane-1,2,4-tricarboxylate + CoA (R00271, EC 2.3.3.14). Catalysed by methanogen homocitrate synthase: aksA (sm9_2160).
(2) (R)-2-Hydroxybutane-1,2,4-tricarboxylate => (Z)-But-1-ene-1,2,4-tricarboxylate. (R)-2-Hydroxybutane-1,2,4-tricarboxylate <=> (Z)-But-1-ene-1,2,4-tricarboxylate + H2O (R03444, EC 4.2.1.114). Catalysed by methanogen homoaconitase large subunit: aksD (sm9_2161); methanogen homoaconitase small subunit: aksE (sm9_1773).
(3) (Z)-But-1-ene-1,2,4-tricarboxylate => Homoisocitrate. Homoisocitrate <=> (Z)-But-1-ene-1,2,4-tricarboxylate + H2O (R04371, EC 4.2.1.114). Catalysed by methanogen homoaconitase large subunit: aksD; methanogen homoaconitase small subunit: aksE.
  Alternative to steps 2-3: (R)-2-Hydroxybutane-1,2,4-tricarboxylate <=> Homoisocitrate (R09720, EC 4.2.1.114). Catalysed by methanogen homoaconitase large subunit: aksD; methanogen homoaconitase small subunit: aksE.
(4) Homoisocitrate => 2-Oxoadipate. Homoisocitrate + NAD+ <=> 2-Oxoadipate + CO2 + NADH + H+ (R01934, EC 1.1.1.87). Catalysed by methanogen homoisocitrate dehydrogenase: aksF (sm9_0644).
(5) 2-Oxoadipate + Acetyl-CoA => (R)-(Homo)2-citrate. 2-Oxoadipate + Acetyl-CoA + H2O <=> (R)-(Homo)2-citrate + CoA (R08331, EC 2.3.3.-). Catalysed by methanogen homocitrate synthase: aksA.
(6) (R)-(Homo)2-citrate => cis-(Homo)2-aconitate. (R)-(Homo)2-citrate <=> cis-(Homo)2-aconitate + H2O (R10392, EC 4.2.1.114). Catalysed by methanogen homoaconitase large subunit: aksD; methanogen homoaconitase small subunit: aksE.
(7) cis-(Homo)2-aconitate => (-)-threo-Iso(homo)2-citrate. cis-(Homo)2-aconitate + H2O <=> (-)-threo-Iso(homo)2-citrate (R10393, EC 4.2.1.114). Catalysed by methanogen homoaconitase large subunit: aksD; methanogen homoaconitase small subunit: aksE.
  Alternative to steps 6-7: (R)-(Homo)2-citrate <=> (-)-threo-Iso(homo)2-citrate (R10391, EC 4.2.1.114). Catalysed by methanogen homoaconitase large subunit: aksD; methanogen homoaconitase small subunit: aksE.
(8) (-)-threo-Iso(homo)2-citrate => 2-Oxopimelate. (-)-threo-Iso(homo)2-citrate + NAD+ <=> 2-Oxopimelate + CO2 + NADH + H+ (R08214, EC 1.1.1.-). Catalysed by methanogen homoisocitrate dehydrogenase: aksF.
(9) 2-Oxopimelate + Acetyl-CoA => (R)-(Homo)3-citrate. 2-Oxopimelate + Acetyl-CoA + H2O <=> (R)-(Homo)3-citrate + CoA (R08332, EC 2.3.3.-). Catalysed by methanogen homocitrate synthase: aksA.
(10) (R)-(Homo)3-citrate => cis-(Homo)3-aconitate. (R)-(Homo)3-citrate <=> cis-(Homo)3-aconitate + H2O (R10395, EC 4.2.1.114). Catalysed by methanogen homoaconitase large subunit: aksD; methanogen homoaconitase small subunit: aksE.
(11) cis-(Homo)3-aconitate => (-)-threo-Iso(homo)3-citrate. cis-(Homo)3-aconitate + H2O <=> (-)-threo-Iso(homo)3-citrate (R10396, EC 4.2.1.114). Catalysed by methanogen homoaconitase large subunit: aksD; methanogen homoaconitase small subunit: aksE.
  Alternative to steps 10-11: (R)-(Homo)3-citrate <=> (-)-threo-Iso(homo)3-citrate (R10394, EC 4.2.1.114). Catalysed by methanogen homoaconitase large subunit: aksD; methanogen homoaconitase small subunit: aksE.
(12) (-)-threo-Iso(homo)3-citrate => 2-Oxosuberate. (-)-threo-Iso(homo)3-citrate + NAD+ <=> 2-Oxosuberate + CO2 + NADH + H+ (R08215, EC 1.1.1.-). Catalysed by methanogen homoisocitrate dehydrogenase: aksF.

De novo pyrimidine biosynthesis, glutamine (+ PRPP) => UMP (module M00051, complete in this genome)
(1) L-Glutamine => Carbamoyl phosphate. 2 ATP + L-Glutamine + HCO3- + H2O <=> 2 ADP + Orthophosphate + L-Glutamate + Carbamoyl phosphate (R00575, EC 6.3.5.5). Catalysed by carbamoyl-phosphate synthase large subunit: carB (sm9_0529); carbamoyl-phosphate synthase small subunit: carA (sm9_0528).
(2) Carbamoyl phosphate => N-Carbamoyl-L-aspartate. Carbamoyl phosphate + L-Aspartate <=> Orthophosphate + N-Carbamoyl-L-aspartate (R01397, EC 2.1.3.2). Catalysed by aspartate carbamoyltransferase catalytic subunit: pyrB (sm9_0002); aspartate carbamoyltransferase regulatory subunit: pyrI (sm9_1814).
(3) N-Carbamoyl-L-aspartate => (S)-Dihydroorotate. (S)-Dihydroorotate + H2O <=> N-Carbamoyl-L-aspartate (R01993, EC 3.5.2.3). Catalysed by dihydroorotase: pyrC (sm9_2008).
(4) (S)-Dihydroorotate => Orotate. (S)-Dihydroorotate + NAD+ <=> Orotate + H+ + NADH (R01869, EC 1.3.1.14). Catalysed by dihydroorotate dehydrogenase electron transfer subunit: pyrK (sm9_2056); dihydroorotate dehydrogenase (NAD+) catalytic subunit: pyrD (sm9_2057).
(5) Orotate + 5-Phospho-alpha-D-ribose 1-diphosphate => Orotidine 5'-phosphate. Orotidine 5'-phosphate + Diphosphate <=> Orotate + 5-Phospho-alpha-D-ribose 1-diphosphate (R01870, EC 2.4.2.10). Catalysed by orotate phosphoribosyltransferase: pyrE1 (sm9_1750).
(6) Orotidine 5'-phosphate => UMP. Orotidine 5'-phosphate <=> UMP + CO2 (R00965, EC 4.1.1.23). Catalysed by orotidine-5'-phosphate decarboxylase: pyrF (sm9_1410).

F420 biosynthesis, archaea (module M00378, complete in this genome)
(1) 5-Amino-6-(1-D-ribitylamino)uracil => 5-Amino-5-(4-hydroxybenzyl)-6-(D-ribitylimino)-5,6-dihydrouracil. 5-Amino-6-(1-D-ribitylamino)uracil + L-Tyrosine + S-Adenosyl-L-methionine <=> 5-Amino-5-(4-hydroxybenzyl)-6-(D-ribitylimino)-5,6-dihydrouracil + Iminoglycine + L-Methionine + 5'-Deoxyadenosine (R12161, EC 2.5.1.147). Catalysed by 5-amino-6-(D-ribitylamino)uracil---L-tyrosine 4-hydroxyphenyl transferase: cofH (sm9_0991).
(2) 5-Amino-5-(4-hydroxybenzyl)-6-(D-ribitylimino)-5,6-dihydrouracil => 7,8-Didemethyl-8-hydroxy-5-deazariboflavin. 5-Amino-5-(4-hydroxybenzyl)-6-(D-ribitylimino)-5,6-dihydrouracil + S-Adenosyl-L-methionine <=> 7,8-Didemethyl-8-hydroxy-5-deazariboflavin + Ammonia + L-Methionine + 5'-Deoxyadenosine (R12162, EC 4.3.1.32). Catalysed by 7,8-didemethyl-8-hydroxy-5-deazariboflavin synthase: cofG (sm9_2047).
(3) New starting compound: (2S)-2-Phospholactate => (2S)-Lactyl-2-diphospho-5'-guanosine. (2S)-2-Phospholactate + GTP <=> (2S)-Lactyl-2-diphospho-5'-guanosine + Diphosphate (R09397, EC 2.7.7.68). Catalysed by 2-phospho-L-lactate/phosphoenolpyruvate guanylyltransferase: cofC (sm9_0770).
(4) (2S)-Lactyl-2-diphospho-5'-guanosine + 7,8-Didemethyl-8-hydroxy-5-deazariboflavin => Coenzyme F420-0. 7,8-Didemethyl-8-hydroxy-5-deazariboflavin + (2S)-Lactyl-2-diphospho-5'-guanosine <=> Coenzyme F420-0 + GMP (R09398, EC 2.7.8.28). Catalysed by LPPG:FO 2-phospho-L-lactate transferase: cofD (sm9_1937).
(5) Coenzyme F420-0 => Coenzyme F420-1. Coenzyme F420-0 + GTP + L-Glutamate <=> Coenzyme F420-1 + GDP + Orthophosphate (R09399, EC 6.3.2.31). Catalysed by coenzyme F420-0:L-glutamate ligase / coenzyme F420-1:gamma-L-glutamate ligase: cofE2 (sm9_1938).
(6) Coenzyme F420-1 => Coenzyme F420. Coenzyme F420-1 + GTP + L-Glutamate <=> Coenzyme F420 + GDP + Orthophosphate (R09400, EC 6.3.2.34). Catalysed by coenzyme F420-0:L-glutamate ligase / coenzyme F420-1:gamma-L-glutamate ligase: cofE2.

Pyrimidine ribonucleotide biosynthesis, UMP => UDP/UTP,CDP/CTP (module M00052, complete in this genome)
(1) UMP <=> UDP. ATP + UMP <=> ADP + UDP (R00158, EC 2.7.4.22). Catalysed by uridylate kinase: pyrH (sm9_0597).
(2) UDP <=> UTP. ATP + UDP <=> ADP + UTP (R00156, EC 2.7.4.6). Catalysed by nucleoside-diphosphate kinase: ndk (sm9_0844).
(3) UTP => CTP. ATP + UTP + Ammonia <=> ADP + Orthophosphate + CTP (R00571, EC 6.3.4.2). Catalysed by CTP synthase: pyrG (sm9_0903). Alternatively: ATP + UTP + L-Glutamine + H2O <=> ADP + Orthophosphate + CTP + L-Glutamate (R00573, EC 6.3.4.2). Catalysed by CTP synthase: pyrG.
(4) CTP <=> CDP. ATP + CDP <=> ADP + CTP (R00570, EC 2.7.4.6). Catalysed by nucleoside-diphosphate kinase: ndk.

Molybdenum cofactor biosynthesis, GTP => molybdenum cofactor (module M00880, complete in this genome)
(1) GTP => (8S)-3',8-Cyclo-7,8-dihydroguanosine 5'-triphosphate. GTP + S-Adenosyl-L-methionine + Reduced acceptor <=> (8S)-3',8-Cyclo-7,8-dihydroguanosine 5'-triphosphate + 5'-Deoxyadenosine + L-Methionine + Acceptor (R09394, EC 4.1.99.22). Catalysed by GTP 3',8-cyclase: mobA2 (sm9_2180).
(2) (8S)-3',8-Cyclo-7,8-dihydroguanosine 5'-triphosphate => Precursor Z. (8S)-3',8-Cyclo-7,8-dihydroguanosine 5'-triphosphate + H2O <=> Precursor Z + Diphosphate (R11372, EC 4.6.1.17). Catalysed by cyclic pyranopterin monophosphate synthase: moaC (sm9_2224).
(3) Precursor Z => Molybdopterin. Precursor Z + 2 Thiocarboxy-[sulfur-carrier protein] <=> Molybdopterin + 2 Sulfur-carrier protein (R09395, EC 2.8.1.12). Catalysed by molybdopterin synthase catalytic subunit: sm9_0918.
(4) Molybdopterin => Adenylated molybdopterin. ATP + Molybdopterin <=> Diphosphate + Adenylated molybdopterin (R09726, EC 2.7.7.75). Catalysed by molybdopterin adenylyltransferase: moaB (sm9_1748).
(5) Adenylated molybdopterin => Molybdoenzyme molybdenum cofactor. Adenylated molybdopterin + Molybdate <=> Molybdoenzyme molybdenum cofactor + AMP + H2O (R09735, EC 2.10.1.1). Catalysed by molybdopterin molybdotransferase: moeA2 (sm9_2243).

Coenzyme M biosynthesis (module M00358, complete in this genome)
(1) Phosphoenolpyruvate => (2R)-O-Phospho-3-sulfolactate. (2R)-O-Phospho-3-sulfolactate <=> Sulfite + Phosphoenolpyruvate (R07476, EC 4.4.1.19). Catalysed by phosphosulfolactate synthase: comA (sm9_0980).
(2) (2R)-O-Phospho-3-sulfolactate => (2R)-3-Sulfolactate. (2R)-O-Phospho-3-sulfolactate + H2O <=> (2R)-3-Sulfolactate + Orthophosphate (R05789, EC 3.1.3.71). Catalysed by 2-phosphosulfolactate phosphatase: comB (sm9_2035).
(3) (2R)-3-Sulfolactate => 3-Sulfopyruvate. (2R)-3-Sulfolactate + NAD+ <=> 3-Sulfopyruvate + NADH + H+ (R07136, EC 1.1.1.337). Catalysed by L-2-hydroxycarboxylate dehydrogenase (NAD+): comC (sm9_2052).
(4) 3-Sulfopyruvate => Sulfoacetaldehyde. 3-Sulfopyruvate <=> Sulfoacetaldehyde + CO2 (R05774, EC 4.1.1.79). Catalysed by sulfopyruvate decarboxylase subunit alpha: comD (sm9_0990); sulfopyruvate decarboxylase subunit beta: comE (sm9_0989).
(5) Sulfoacetaldehyde => Coenzyme M. Reaction R09153. No gene is listed for this step.

Adenine ribonucleotide biosynthesis, IMP => ADP,ATP (module M00049, complete in this genome)
(1) IMP => N6-(1,2-Dicarboxyethyl)-AMP. GTP + IMP + L-Aspartate <=> GDP + Orthophosphate + N6-(1,2-Dicarboxyethyl)-AMP (R01135, EC 6.3.4.4). Catalysed by adenylosuccinate synthase: purA (sm9_1616).
(2) N6-(1,2-Dicarboxyethyl)-AMP => AMP. N6-(1,2-Dicarboxyethyl)-AMP <=> Fumarate + AMP (R01083, EC 4.3.2.2). Catalysed by adenylosuccinate lyase: purB (sm9_0165).
(3) AMP => ADP. ATP + AMP <=> 2 ADP (R00127, EC 2.7.4.3). Catalysed by adenylate kinase: adk (sm9_1663); adenylate kinase: sm9_2152.
(4) ADP => ATP. ATP + NDP <=> ADP + Nucleoside triphosphate (R00331, EC 2.7.4.6). Catalysed by nucleoside-diphosphate kinase: ndk.

Cobalamin biosynthesis, aerobic, uroporphyrinogen III => precorrin 2 => cobyrinate a,c-diamide (module M00925, partly present)
(1) Uroporphyrinogen III => Precorrin 2. Reaction R03194 (cobA), as in step 1 of module M00924.
(2) Precorrin 2 => Precorrin 3A. S-Adenosyl-L-methionine + Precorrin 2 <=> S-Adenosyl-L-homocysteine + Precorrin 3A + H+ (R03948, EC 2.1.1.130). Catalysed by precorrin-2/cobalt-factor-2 C20-methyltransferase: cbiL.
(3) Precorrin 3A => Precorrin 3B. Reaction R05217. No gene is listed for this step.
(4) Precorrin 3B => Precorrin 4. S-Adenosyl-L-methionine + Precorrin 3B <=> S-Adenosyl-L-homocysteine + Precorrin 4 (R05180, EC 2.1.1.131). Catalysed by precorrin-3B C17-methyltransferase / cobalt-factor III methyltransferase: cbiH.
(5) Precorrin 4 => Precorrin 5. S-Adenosyl-L-methionine + Precorrin 4 <=> S-Adenosyl-L-homocysteine + Precorrin 5 (R05181, EC 2.1.1.133). Catalysed by precorrin-4/cobalt-precorrin-4 C11-methyltransferase: cbiF.
(6) Precorrin 5 => Precorrin 6X. Reaction R05219. No gene is listed for this step.
(7) Precorrin 6X => Precorrin 6Y. Precorrin 6Y + NADP+ <=> Precorrin 6X + NADPH + H+ (R05150, EC 1.3.1.54). Catalysed by precorrin-6A/cobalt-precorrin-6A reductase: cbiJ.
(8) Precorrin 6Y => Precorrin 8X. Reaction R05149. No gene is listed for this step.
(9) Precorrin 8X <=> Hydrogenobyrinate (R05177, EC 5.4.99.61). Catalysed by precorrin-8X/cobalt-precorrin-8 methylmutase: cbiC.
(10) Hydrogenobyrinate => Hydrogenobyrinate a,c diamide. Hydrogenobyrinate + 2 L-Glutamine + 2 ATP + 2 H2O <=> Hydrogenobyrinate a,c diamide + 2 Orthophosphate + 2 L-Glutamate + 2 ADP (R05224, EC 6.3.5.9). Catalysed by cobyrinic acid a,c-diamide synthase: cbiA2.
(11) Hydrogenobyrinate a,c diamide => Cob(II)yrinate a,c diamide. Hydrogenobyrinate a,c diamide + Cobalt ion + ATP + H2O <=> Cob(II)yrinate a,c diamide + Orthophosphate + ADP + H+ (R05227, EC 6.6.1.2). Catalysed by cobaltochelatase CobN: cobN1 (sm9_0224), sm9_1341.

Heme biosynthesis, plants and bacteria, glutamate => heme (module M00121, partly present)
(1) L-Glutamate => L-Glutamyl-tRNA(Glu). tRNA(Glu) + L-Glutamate + ATP <=> L-Glutamyl-tRNA(Glu) + Diphosphate + AMP (R05578, EC 6.1.1.17). Catalysed by glutamyl-tRNA synthetase: gltX (sm9_1628).
(2) L-Glutamyl-tRNA(Glu) => (S)-4-Amino-5-oxopentanoate. L-Glutamyl-tRNA(Glu) + NADPH + H+ <=> (S)-4-Amino-5-oxopentanoate + tRNA(Glu) + NADP+ (R04109, EC 1.2.1.70). Catalysed by glutamyl-tRNA reductase: hemA (sm9_1929).
(3) (S)-4-Amino-5-oxopentanoate => 5-Aminolevulinate. 5-Aminolevulinate <=> (S)-4-Amino-5-oxopentanoate (R02272, EC 5.4.3.8). Catalysed by glutamate-1-semialdehyde 2,1-aminomutase: hemL (sm9_0040).
(4) 5-Aminolevulinate => Porphobilinogen. 2 5-Aminolevulinate <=> Porphobilinogen + 2 H2O (R00036, EC 4.2.1.24). Catalysed by porphobilinogen synthase: sm9_1591.
(5) Porphobilinogen => Hydroxymethylbilane. 4 Porphobilinogen + H2O <=> Hydroxymethylbilane + 4 Ammonia (R00084, EC 2.5.1.61). Catalysed by hydroxymethylbilane synthase: hemC (sm9_1832).
(6) Hydroxymethylbilane => Uroporphyrinogen III. Hydroxymethylbilane <=> Uroporphyrinogen III + H2O (R03165, EC 4.2.1.75). Catalysed by uroporphyrinogen-III synthase: hemD (sm9_1570).
(7) Uroporphyrinogen III => Coproporphyrinogen III. Reaction R03197. No gene is listed for this step.
(8) Coproporphyrinogen III => Protoporphyrinogen IX. Reaction R03220 or R06895. No gene is listed for this step.
(9) Protoporphyrinogen IX => Protoporphyrin. Protoporphyrinogen IX + 3 Quinone <=> Protoporphyrin + 3 Hydroquinone (R09489, EC 1.3.5.3). Catalysed by menaquinone-dependent protoporphyrinogen oxidase: sm9_0003.
(10) Protoporphyrin => Heme. Reaction R00310. No gene is listed for this step.

Coenzyme A biosynthesis, archaea, 2-oxoisovalerate => 4-phosphopantoate => CoA (module M00914, partly present)
(1) 3-Methyl-2-oxobutanoic acid => 2-Dehydropantoate. Reaction R01226. No gene is listed for this step.
(2) 2-Dehydropantoate => (R)-Pantoate. (R)-Pantoate + NADP+ <=> 2-Dehydropantoate + NADPH + H+ (R02472, EC 1.1.1.169). Catalysed by 2-dehydropantoate 2-reductase: panE (sm9_1306).
(3) (R)-Pantoate => (R)-4-Phosphopantoate. ATP + (R)-Pantoate <=> ADP + (R)-4-Phosphopantoate (R09378, EC 2.7.1.169). Catalysed by pantoate kinase: coaA (sm9_1014).
(4) (R)-4-Phosphopantoate => D-4'-Phosphopantothenate. ATP + (R)-4-Phosphopantoate + beta-Alanine <=> AMP + Diphosphate + D-4'-Phosphopantothenate (R09379, EC 6.3.2.36). Catalysed by 4-phosphopantoate---beta-alanine ligase: panC (sm9_0909).
(5) D-4'-Phosphopantothenate => (R)-4'-Phosphopantothenoyl-L-cysteine. CTP + D-4'-Phosphopantothenate + L-Cysteine <=> CMP + Diphosphate + (R)-4'-Phosphopantothenoyl-L-cysteine (R04231, EC 6.3.2.5). Catalysed by phosphopantothenoylcysteine decarboxylase / phosphopantothenate---cysteine ligase: coaB (sm9_2061).
(6) (R)-4'-Phosphopantothenoyl-L-cysteine => Pantetheine 4'-phosphate. (R)-4'-Phosphopantothenoyl-L-cysteine <=> Pantetheine 4'-phosphate + CO2 (R03269, EC 4.1.1.36). Catalysed by phosphopantothenoylcysteine decarboxylase / phosphopantothenate---cysteine ligase: coaB.
(7) Pantetheine 4'-phosphate => Dephospho-CoA. ATP + Pantetheine 4'-phosphate <=> Diphosphate + Dephospho-CoA (R03035, EC 2.7.7.3). Catalysed by pantetheine-phosphate adenylyltransferase: cyt (sm9_1706).
(8) Dephospho-CoA => CoA. GTP + Dephospho-CoA <=> GDP + CoA (R12608, EC 2.7.1.237). Catalysed by GTP-dependent dephospho-CoA kinase: sm9_0851.

Thiamine biosynthesis, prokaryotes, AIR (+ DXP/tyrosine) => TMP/TPP (module M00127, partly present)
(1) Sulfur-carrier protein => Adenylyl-[sulfur-carrier protein]. Reaction R07459. No gene is listed for this step.
(2) Adenylyl-[sulfur-carrier protein] => Thiocarboxy-[sulfur-carrier protein]. [Enzyme]-S-sulfanylcysteine + Adenylyl-[sulfur-carrier protein] + Reduced acceptor <=> AMP + Thiocarboxy-[sulfur-carrier protein] + [Enzyme]-cysteine + Acceptor (R07461, EC 2.8.1.4). Catalysed by tRNA uracil 4-sulfurtransferase: thiI (sm9_0354).
(3) New starting compound: L-Tyrosine => Iminoglycine. Reaction R10246. No gene is listed for this step.
(4) 1-Deoxy-D-xylulose 5-phosphate + Iminoglycine + Thiocarboxy-[sulfur-carrier protein] => 2-[(2R,5Z)-2-Carboxy-4-methylthiazol-5(2H)-ylidene]ethyl phosphate. Reaction R10247. No gene is listed for this step.
(5) 2-[(2R,5Z)-2-Carboxy-4-methylthiazol-5(2H)-ylidene]ethyl phosphate => 2-(2-Carboxy-4-methylthiazol-5-yl)ethyl phosphate. Reaction R09977. No gene is listed for this step.
(6) New starting compound: Aminoimidazole ribotide => 4-Amino-2-methyl-5-(phosphooxymethyl)pyrimidine. Aminoimidazole ribotide + S-Adenosyl-L-methionine <=> 4-Amino-2-methyl-5-(phosphooxymethyl)pyrimidine + 5'-Deoxyadenosine + L-Methionine + Formate + CO (R03472, EC 4.1.99.17). Catalysed by phosphomethylpyrimidine synthase: thiC1 (sm9_0327), thiC2 (sm9_2191).
(7) 4-Amino-2-methyl-5-(phosphooxymethyl)pyrimidine => 4-Amino-5-hydroxymethyl-2-methylpyrimidine diphosphate. ATP + 4-Amino-2-methyl-5-(phosphooxymethyl)pyrimidine <=> ADP + 4-Amino-5-hydroxymethyl-2-methylpyrimidine diphosphate (R04509, EC 2.7.4.7). Catalysed by hydroxymethylpyrimidine/phosphomethylpyrimidine kinase: thiD1 (sm9_0769).
(8) 4-Amino-5-hydroxymethyl-2-methylpyrimidine diphosphate + 2-(2-Carboxy-4-methylthiazol-5-yl)ethyl phosphate => Thiamin monophosphate. 4-Amino-5-hydroxymethyl-2-methylpyrimidine diphosphate + 2-(2-Carboxy-4-methylthiazol-5-yl)ethyl phosphate <=> Thiamin monophosphate + Diphosphate + CO2 (R10712, EC 2.5.1.3). Catalysed by thiamine-phosphate pyrophosphorylase: thiE (sm9_1865).
(9) Thiamin monophosphate => Thiamin diphosphate. ATP + Thiamin monophosphate <=> ADP + Thiamin diphosphate (R00617, EC 2.7.4.16). Catalysed by thiamine-monophosphate kinase: thiL (sm9_2304).

NAD biosynthesis, aspartate => quinolinate => NAD (module M00115, partly present)
(1) L-Aspartate => Iminoaspartate. L-Aspartate + NAD+ <=> Iminoaspartate + NADH + H+ (R07410, EC 1.4.1.21). Catalysed by aspartate dehydrogenase: sm9_0549. Alternatively: L-Aspartate + NADP+ <=> Iminoaspartate + NADPH + H+ (R07407, EC 1.4.1.21). Catalysed by aspartate dehydrogenase: sm9_0549.
(2) Iminoaspartate => Quinolinate. Quinolinate + 2 H2O + Orthophosphate <=> Iminoaspartate + Glycerone phosphate (R04292, EC 2.5.1.72). Catalysed by quinolinate synthase: nadA (sm9_0523).
(3) Quinolinate => Nicotinate D-ribonucleotide. Nicotinate D-ribonucleotide + Diphosphate + CO2 <=> Quinolinate + 5-Phospho-alpha-D-ribose 1-diphosphate (R03348, EC 2.4.2.19). Catalysed by nicotinate-nucleotide pyrophosphorylase (carboxylating): nadC (sm9_0526).
(4) Nicotinate D-ribonucleotide => Deamino-NAD+. Reaction R03005. No gene is listed for this step.
(5) Deamino-NAD+ => NAD+. ATP + Deamino-NAD+ + Ammonia <=> AMP + Diphosphate + NAD+ (R00189, EC 6.3.1.5). Catalysed by NAD+ synthase: nadE (sm9_0129).

Riboflavin biosynthesis, fungi, GTP => riboflavin/FMN/FAD (module M00911, partly present)
(1) GTP => 2,5-Diamino-6-(5-phospho-D-ribosylamino)pyrimidin-4(3H)-one. Reaction R00425. No gene is listed for this step.
(2) 2,5-Diamino-6-(5-phospho-D-ribosylamino)pyrimidin-4(3H)-one => 2,5-Diamino-6-(5-phospho-D-ribitylamino)pyrimidin-4(3H)-one. 2,5-Diamino-6-(5-phospho-D-ribosylamino)pyrimidin-4(3H)-one + NADH + H+ <=> 2,5-Diamino-6-(5-phospho-D-ribitylamino)pyrimidin-4(3H)-one + NAD+ (R09375, EC 1.1.1.302). Catalysed by 2,5-diamino-6-(ribosylamino)-4(3H)-pyrimidinone 5'-phosphate reductase: ribD (sm9_1007). Alternatively: 2,5-Diamino-6-(5-phospho-D-ribosylamino)pyrimidin-4(3H)-one + NADPH + H+ <=> 2,5-Diamino-6-(5-phospho-D-ribitylamino)pyrimidin-4(3H)-one + NADP+ (R09376, EC 1.1.1.302). Catalysed by 2,5-diamino-6-(ribosylamino)-4(3H)-pyrimidinone 5'-phosphate reductase: ribD.
(3) 2,5-Diamino-6-(5-phospho-D-ribitylamino)pyrimidin-4(3H)-one => 5-Amino-6-(5'-phospho-D-ribitylamino)uracil. Reaction R09377. No gene is listed for this step.
(4) 5-Amino-6-(5'-phospho-D-ribitylamino)uracil => 5-Amino-6-(1-D-ribitylamino)uracil. Reaction R07280. No gene is listed for this step.
(5) New starting compound: D-Ribulose 5-phosphate => L-3,4-Dihydroxybutan-2-one 4-phosphate. D-Ribulose 5-phosphate <=> L-3,4-Dihydroxybutan-2-one 4-phosphate + Formate (R07281, EC 4.1.99.12). Catalysed by 3,4-dihydroxy 2-butanone 4-phosphate synthase: ribB (sm9_0009).
(6) 5-Amino-6-(1-D-ribitylamino)uracil + L-3,4-Dihydroxybutan-2-one 4-phosphate => 6,7-Dimethyl-8-(D-ribityl)lumazine. 5-Amino-6-(1-D-ribitylamino)uracil + L-3,4-Dihydroxybutan-2-one 4-phosphate <=> 6,7-Dimethyl-8-(D-ribityl)lumazine + 2 H2O + Orthophosphate (R04457, EC 2.5.1.78). Catalysed by 6,7-dimethyl-8-ribityllumazine synthase: ribH (sm9_2288).
(7) 6,7-Dimethyl-8-(D-ribityl)lumazine => Riboflavin. 2 6,7-Dimethyl-8-(D-ribityl)lumazine <=> Riboflavin + 5-Amino-6-(1-D-ribitylamino)uracil (R00066, EC 2.5.1.9). Catalysed by riboflavin synthase: ribC (sm9_1405).
(8) Riboflavin => FMN. Reaction R00549. No gene is listed for this step.
(9) FMN => FAD. Reaction R00161. No gene is listed for this step.

Methanofuran biosynthesis (module M00935, partly present)
(1) D-Glyceraldehyde 3-phosphate => (5-Formylfuran-3-yl)methyl phosphate. (5-Formylfuran-3-yl)methyl phosphate + Orthophosphate + 2 H2O <=> 2 D-Glyceraldehyde 3-phosphate (R10935, EC 4.2.3.153). Catalysed by (5-formylfuran-3-yl)methyl phosphate synthase: sm9_1400.
(2) (5-Formylfuran-3-yl)methyl phosphate => [5-(Aminomethyl)furan-3-yl]methyl phosphate. Reaction R11038. No gene is listed for this step.
(3) [5-(Aminomethyl)furan-3-yl]methyl phosphate => [5-(Aminomethyl)furan-3-yl]methyl diphosphate. [5-(Aminomethyl)furan-3-yl]methyl phosphate + ATP <=> [5-(Aminomethyl)furan-3-yl]methyl diphosphate + ADP (R11039, EC 2.7.4.31). Catalysed by 5-(aminomethyl)-3-furanmethanol phosphate kinase: sm9_0371.
(4) New starting compound: L-Tyrosine => Tyramine. L-Tyrosine <=> Tyramine + CO2 (R00736, EC 4.1.1.25). Catalysed by tyrosine decarboxylase / aspartate 1-decarboxylase: mfnA (sm9_1948).
(5) Tyramine => gamma-Glutamyltyramine. ATP + Tyramine + L-Glutamate <=> ADP + Orthophosphate + gamma-Glutamyltyramine (R10902, EC 6.3.4.24). Catalysed by tyramine---L-glutamate ligase: sm9_1779.
(6) [5-(Aminomethyl)furan-3-yl]methyl diphosphate + gamma-Glutamyltyramine => (4-{4-[2-(gamma-L-Glutamylamino)ethyl]phenoxymethyl}furan-2-yl)methanamine. [5-(Aminomethyl)furan-3-yl]methyl diphosphate + gamma-Glutamyltyramine <=> (4-{4-[2-(gamma-L-Glutamylamino)ethyl]phenoxymethyl}furan-2-yl)methanamine + Diphosphate (R11040, EC 2.5.1.131). Catalysed by (4-(4-[2-(gamma-L-glutamylamino)ethyl]phenoxymethyl)furan-2-yl)methanamine synthase: sm9_1778.

Coenzyme F430 biosynthesis, sirohydrochlorin => coenzyme F430 (module M00836, partly present)
(1) Sirohydrochlorin => Nickel-sirohydrochlorin. Sirohydrochlorin + Nickel(2+) <=> Nickel-sirohydrochlorin + 2 H+ (R11626, EC 4.99.1.11). Catalysed by sirohydrochlorin cobalto/nickelchelatase: cbiX1.
(2) Nickel-sirohydrochlorin => Nickel-sirohydrochlorin a,c-diamide. Reaction R11627. No gene is listed for this step.
(3) Nickel-sirohydrochlorin a,c-diamide => 15,17(3)-Seco-F430-17(3)-acid. ATP + Nickel-sirohydrochlorin a,c-diamide + 3 Reduced acceptor + H2O <=> ADP + Orthophosphate + 15,17(3)-Seco-F430-17(3)-acid + 3 Acceptor (R11628, EC 6.3.3.7). Catalysed by Ni-sirohydrochlorin a,c-diamide reductive cyclase subunit CfbC: sm9_1376; Ni-sirohydrochlorin a,c-diamide reductive cyclase subunit CfbD: sm9_0152.
(4) 15,17(3)-Seco-F430-17(3)-acid => Coenzyme F430. 15,17(3)-Seco-F430-17(3)-acid + ATP <=> Coenzyme F430 + ADP + Orthophosphate (R11629, EC 6.4.1.9). Catalysed by coenzyme F430 synthetase: sm9_1831.

Further reactions
  3-Ketoglutaryl-[acp] methyl ester => 3-Hydroxyglutaryl-[acp] methyl ester. 3-Ketoglutaryl-[acp] methyl ester + NADPH + H+ <=> 3-Hydroxyglutaryl-[acp] methyl ester + NADP+ (R10116, EC 1.1.1.100). Catalysed by 3-oxoacyl-[acyl-carrier protein] reductase: fabG (sm9_0890).
  3-Ketopimeloyl-[acp] methyl ester => 3-Hydroxypimeloyl-[acp] methyl ester. 3-Ketopimeloyl-[acp] methyl ester + NADPH + H+ <=> 3-Hydroxypimeloyl-[acp] methyl ester + NADP+ (R10120, EC 1.1.1.100). Catalysed by 3-oxoacyl-[acyl-carrier protein] reductase: fabG.
  4-Hydroxy-3-polyprenylbenzoate => 2-Polyprenylphenol. 2-Polyprenylphenol + CO2 <=> 4-Hydroxy-3-polyprenylbenzoate (R04985, EC 4.1.1.98). Catalysed by flavin prenyltransferase: ubiX (sm9_0817).
  Adenosyl cobyrinate a,c diamide => Adenosyl cobyrinate hexaamide. Adenosyl cobyrinate a,c diamide + 4 L-Glutamine + 4 ATP + 4 H2O <=> Adenosyl cobyrinate hexaamide + 4 L-Glutamate + 4 Orthophosphate + 4 ADP (R05225, EC 6.3.5.10). Catalysed by adenosylcobyric acid synthase: cbiP2 (sm9_1439).
  Adenosyl cobyrinate hexaamide => Adenosyl cobinamide. ATP + Adenosyl cobyrinate hexaamide + (R)-1-Aminopropan-2-ol <=> ADP + Orthophosphate + Adenosyl cobinamide (R07302, EC 6.3.1.10). Catalysed by adenosylcobinamide-phosphate synthase: cbiB (sm9_2321).
  Adenosyl cobyrinate hexaamide => Adenosyl cobinamide phosphate. Adenosyl cobyrinate hexaamide + D-1-Aminopropan-2-ol O-phosphate + ATP <=> Adenosyl cobinamide phosphate + ADP + Orthophosphate (R06529, EC 6.3.1.10). Catalysed by adenosylcobinamide-phosphate synthase: cbiB.
  Adenosine-GDP-cobinamide + alpha-Ribazole => Cobamide coenzyme. Cobamide coenzyme + GMP <=> Adenosine-GDP-cobinamide + alpha-Ribazole (R05223, EC 2.7.8.26). Catalysed by adenosylcobinamide-GDP ribazoletransferase: cobS (sm9_1883).
  D-Glucose 1-phosphate => UDP-glucose. UTP + D-Glucose 1-phosphate <=> Diphosphate + UDP-glucose (R00289, EC 2.7.7.9). Catalysed by UTP--glucose-1-phosphate uridylyltransferase: galU (sm9_1421).
  UDP-glucose => UDP-glucuronate. UDP-glucose + H2O + 2 NAD+ <=> UDP-glucuronate + 2 NADH + 2 H+ (R00286, EC 1.1.1.22). Catalysed by UDPglucose 6-dehydrogenase: sm9_1951, sm9_1955.
  L-Valine <=> 3-Methyl-2-oxobutanoic acid. L-Valine + 2-Oxoglutarate <=> 3-Methyl-2-oxobutanoic acid + L-Glutamate (R01214, EC 2.6.1.42). Catalysed by branched-chain amino acid aminotransferase: ilvE (sm9_0087).
  L-Aspartate => beta-Alanine. L-Aspartate <=> beta-Alanine + CO2 (R00489, EC 4.1.1.11). Catalysed by tyrosine decarboxylase / aspartate 1-decarboxylase: mfnA.
  Tetrahydrofolate => 5,10-Methylenetetrahydrofolate. 5,10-Methylenetetrahydrofolate + Glycine + H2O <=> Tetrahydrofolate + L-Serine (R00945, EC 2.1.2.1). Catalysed by glycine hydroxymethyltransferase: glyA (sm9_2249).
  L-Glutamate => gamma-L-Glutamyl-L-cysteine. ATP + L-Glutamate + L-Cysteine <=> ADP + Orthophosphate + gamma-L-Glutamyl-L-cysteine (R00894, EC 6.3.2.2). Catalysed by glutamate---cysteine ligase: gshF (sm9_0306).
  2,3-Dimethyl-5-phytylquinol <=> gamma-Tocopherol (R07502, EC 5.5.1.24). Catalysed by tocopherol cyclase: sm9_0735.
  2-Methyl-6-phytylquinol <=> delta-Tocopherol (R07503, EC 5.5.1.24). Catalysed by tocopherol cyclase: sm9_0735.
  7,8-Dihydroneopterin 3'-triphosphate => 6-Pyruvoyltetrahydropterin. 7,8-Dihydroneopterin 3'-triphosphate <=> 6-Pyruvoyltetrahydropterin + Triphosphate (R04286, EC 4.2.3.12). Catalysed by 6-pyruvoyltetrahydropterin/6-carboxytetrahydropterin synthase: queD (sm9_2069).
  4-Methyl-5-(2-phosphooxyethyl)thiazole + 4-Amino-5-hydroxymethyl-2-methylpyrimidine diphosphate => Thiamin monophosphate. 4-Amino-5-hydroxymethyl-2-methylpyrimidine diphosphate + 4-Methyl-5-(2-phosphooxyethyl)thiazole <=> Diphosphate + Thiamin monophosphate (R03223, EC 2.5.1.3). Catalysed by thiamine-phosphate pyrophosphorylase: thiE.
  NAD+ => NADP+. ATP + NAD+ <=> ADP + NADP+ (R00104, EC 2.7.1.23). Catalysed by NAD+ kinase: sm9_1041, sm9_1830.
  4-Amino-5-hydroxymethyl-2-methylpyrimidine => 4-Amino-2-methyl-5-(phosphooxymethyl)pyrimidine. ATP + 4-Amino-5-hydroxymethyl-2-methylpyrimidine <=> ADP + 4-Amino-2-methyl-5-(phosphooxymethyl)pyrimidine (R03471, EC 2.7.1.49). Catalysed by hydroxymethylpyrimidine/phosphomethylpyrimidine kinase: thiD1.
  5-(2-Hydroxyethyl)-4-methylthiazole => 4-Methyl-5-(2-phosphooxyethyl)thiazole. ATP + 5-(2-Hydroxyethyl)-4-methylthiazole <=> ADP + 4-Methyl-5-(2-phosphooxyethyl)thiazole (R04448, EC 2.7.1.50). Catalysed by hydroxyethylthiazole kinase: thiM (sm9_1864).
  Enzyme N6-(dihydrolipoyl)lysine <=> Enzyme N6-(lipoyl)lysine. Enzyme N6-(dihydrolipoyl)lysine + NAD+ <=> Enzyme N6-(lipoyl)lysine + NADH + H+ (R07618, EC 1.8.1.4). Catalysed by dihydrolipoyl dehydrogenase: gor1 (sm9_0335).
  Pyridoxal <=> Pyridoxal phosphate. ATP + Pyridoxal <=> ADP + Pyridoxal phosphate (R00174, EC 2.7.1.35). Catalysed by pyridoxine kinase: thiD2 (sm9_1092).
  L-Methionine => S-Adenosyl-L-methionine. Orthophosphate + Diphosphate + S-Adenosyl-L-methionine <=> ATP + L-Methionine + H2O (R00177, EC 2.5.1.6). Catalysed by S-adenosylmethionine synthetase: metK1 (sm9_1562), metK2 (sm9_1953).
  Pyridoxine <=> Pyridoxine phosphate. ATP + Pyridoxine <=> ADP + Pyridoxine phosphate (R01909, EC 2.7.1.35). Catalysed by pyridoxine kinase: thiD2.
  L-Cysteine => [Enzyme]-S-sulfanylcysteine. [Enzyme]-cysteine + L-Cysteine <=> [Enzyme]-S-sulfanylcysteine + L-Alanine (R07460, EC 2.8.1.7). Catalysed by cysteine desulfurase: nifS (sm9_0798).
  7,8-Dihydromethanopterin => 5,6,7,8-Tetrahydromethanopterin. 5,6,7,8-Tetrahydromethanopterin + Acceptor <=> 7,8-Dihydromethanopterin + Reduced acceptor (R10802, EC 1.5.99.15). Catalysed by dihydromethanopterin reductase (acceptor): afpA (sm9_2248).

Modules complete in this genome
  Coenzyme M biosynthesis (M00358)
  Adenine ribonucleotide biosynthesis, IMP => ADP,ATP (M00049)
  De novo pyrimidine biosynthesis, glutamine (+ PRPP) => UMP (M00051)
  Pyrimidine ribonucleotide biosynthesis, UMP => UDP/UTP,CDP/CTP (M00052)
  F420 biosynthesis, archaea (M00378)
  2-Oxocarboxylic acid chain extension, 2-oxoglutarate => 2-oxoadipate => 2-oxopimelate => 2-oxosuberate (M00608)
  Molybdenum cofactor biosynthesis, GTP => molybdenum cofactor (M00880)
  Cobalamin biosynthesis, anaerobic, uroporphyrinogen III => sirohydrochlorin => cobyrinate a,c-diamide (M00924)
